Path2Models BMID000000142182: Glucosinolate biosynthesis
Organism: Mesorhizobium australicum (strain LMG 24608 / HAMBI 3006 / WSM2073)
3 reactions and 2 genes.
The model assigns no subsystems; reactions are grouped by the KEGG pathway of their KEGG reaction, so a group may be only a fragment of its pathway. Arrows are two-way because the pipeline did not curate directions.

1. L-Valine:2-oxoglutarate aminotransferase (MNXR32586_i), EC 2.6.1.42, 2.6.1.6
   3-methyl-2-oxobutanoate + L-glutamate <=> L-valine zwitterion + 2-oxoglutarate  (intracellular)
   Genes: MESAU_RS10905 [Mesau_02216] or MESAU_RS24220 [Mesau_04967]

2. L-Isoleucine:2-oxoglutarate aminotransferase (MNXR31743_i), EC 2.6.1.42, 2.6.1.67
   2-oxoglutarate + L-isoleucine zwitterion <=> (S)-3-methyl-2-oxovalerate + L-glutamate  (intracellular)
   Genes: MESAU_RS10905 [Mesau_02216] or MESAU_RS24220 [Mesau_04967]

3. L-Leucine:2-oxoglutarate aminotransferase (MNXR31792_i), EC 2.6.1.42, 2.6.1.6, 2.6.1.67
   4-methyl-2-oxopentanoate + L-glutamate <=> L-leucine zwitterion + 2-oxoglutarate  (intracellular)
   Genes: MESAU_RS10905 [Mesau_02216] or MESAU_RS24220 [Mesau_04967]

Genes: MESAU_RS10905, MESAU_RS24220